One subsystem of 4_Group3_ENRICHMENT (AuReMe/MeneVal), a genome-scale metabolic model of an organism or community that the file does not name: 4 reactions and 4 genes.
The model file names no subsystems; reactions are grouped by the subsystem or pathway that their identifiers have in BiGG, VMH, KEGG or MetaCyc, so a group may be only a fragment of its pathway.

1. NAD-dependent malic enzyme
   NAD+ + (S)-malate -> CO2 + NADH + pyruvate  (cytosol)
   Genes: c1912

2. Phosphoenolpyruvate synthase
   pyruvate + H2O + ATP <-> AMP + phosphoenolpyruvate + 2 H+ + phosphate  (cytosol)
   Genes: c2098

3. NADP-dependent malic enzyme
   (S)-malate + NADP+ -> pyruvate + CO2 + NADPH  (cytosol)
   Genes: c2988

4. Phosphoenolpyruvate carboxykinase (ATP)
   ATP + oxaloacetate -> phosphoenolpyruvate + ADP + CO2  (cytosol)
   Genes: c4176

Subsystem: gluconeogenesis I